Glycerolipid metabolism in Lacticaseibacillus rhamnosus LRHMDP2
Subsystem of Lactobacillus rhamnosus LRHMDP2 (Tjmoutinho/Lactobacillus), a genome-scale metabolic model of Lacticaseibacillus rhamnosus LRHMDP2. It holds 3 reactions and 5 genes.
The model file names no subsystems; reactions are grouped by the subsystem or pathway that their identifiers have in BiGG, VMH, KEGG or MetaCyc, so a group may be only a fragment of its pathway.

1. glycerol:NAD+ 2-oxidoreductase (rxn00762_c), EC 1.1.1.6
   NAD + Glycerol ⇌ NADH + H+ + Glycerone  (cytosol)
   Genes: 1203258_._5_._peg_._2113 or 1203258_._5_._peg_._2113

2. ATP:glycerol 3-phosphotransferase (rxn00615_c), EC 2.7.1.30
   ATP + Glycerol ⇌ ADP + H+ + Glycerol-3-phosphate  (cytosol)
   Genes: 1203258_._5_._peg_._1343 or 1203258_._5_._peg_._310

3. Glycerol:NAD+ oxidoreductase (rxn00763_c), EC 1.1.1.-, 1.1.1.1, 1.1.1.21
   NAD + Glycerol ⇌ NADH + H+ + D-Glyceraldehyde  (cytosol)
   Genes: 1203258_._5_._peg_._1305 or 1203258_._5_._peg_._422

Genes: 1203258_._5_._peg_._2113, 1203258_._5_._peg_._1343, 1203258_._5_._peg_._310, 1203258_._5_._peg_._1305, 1203258_._5_._peg_._422